Unassigned in Escherichia coli DEC8B
Subsystem of AGORA2 Escherichia coli DEC8B, a genome-scale metabolic model of Escherichia coli DEC8B, version 2.01. It holds 5 reactions and 8 genes.

1. Propanoate:CoA ligase (AMP-forming) irreversible
   ATP + H+ + Propionate → Propinol adenylate + Diphosphate  (cytosol)
   Genes: WP_000078239.1 or ECDEC8B_RS02220

2. Propinol Adenylate:Coa Ligase (AMP-Forming) Ec:6.2.1.17 Ec:6.2.1.1
   Propinol adenylate + CoA ⇌ AMP + H+ + Propanoyl-CoA  (cytosol)
   Genes: ECDEC8B_RS02220 or WP_000078239.1

3. ATP:(R)-Glycerate 3-Phosphotransferase Ec:2.7.1.31
   ATP + D-glycerate → 3-Phospho-D-glycerate + ADP + H+  (cytosol)
   Genes: (ECDEC8B_RS22330 or WP_001315307.1) or (WP_000789751.1 or ECDEC8B_RS10205 or ECDEC8B_RS15790)

4. Isocitrate:NADP+ Oxidoreductase (Decarboxylating) Ec:1.1.1.42
   Isocitrate + NADP+ ⇌ oxalatosuccinate(3-) + H+ + NADPH  (cytosol)
   Genes: ECDEC8B_RS18335

5. Oxalosuccinate:NADP+ Oxidoreductase (Decarboxylating) Ec:1.1.1.42
   oxalatosuccinate(3-) + H+ → 2-Oxoglutarate + CO2  (cytosol)
   Genes: ECDEC8B_RS18335

Genes: ECDEC8B_RS18335, ECDEC8B_RS02220, WP_000078239.1, ECDEC8B_RS22330, WP_001315307.1, WP_000789751.1, ECDEC8B_RS10205, ECDEC8B_RS15790